# Biosynthesis of secondary metabolites - Moorena producens (part 3 of 3)
KEGG pathway mpro01110
Organism: Moorena producens (Prokaryotes > Bacteria > Cyanobacteriota > Moorena)
Genes are placed on KEGG's reference pathway by orthology. The organism may not use every step.

Further reactions
- 2-Phospho-D-glycerate <=> 3-Phospho-D-glycerate (R01518, EC 5.4.2.12). Catalysed by 2,3-bisphosphoglycerate-independent phosphoglycerate mutase: BJP34_29175.
- Ammonia <=> L-Glutamine. L-Glutamine + H2O <=> L-Glutamate + Ammonia (R00256, EC 3.5.1.2, 6.3.5.5). Catalysed by carbamoyl-phosphate synthase large subunit: BJP34_26355; carbamoyl-phosphate synthase small subunit: BJP34_18000; phosphoribosylformylglycinamidine synthase subunit PurQ / glutaminase: BJP34_16655.
- L-Proline <=> (S)-1-Pyrroline-5-carboxylate. L-Proline + NAD+ <=> (S)-1-Pyrroline-5-carboxylate + NADH + H+ (R01248, EC 1.5.1.2). Catalysed by pyrroline-5-carboxylate reductase: BJP34_17580.
- L-Proline <=> (S)-1-Pyrroline-5-carboxylate. L-Proline + NADP+ <=> (S)-1-Pyrroline-5-carboxylate + NADPH + H+ (R01251, EC 1.5.1.2). Catalysed by pyrroline-5-carboxylate reductase: BJP34_17580.
- Links D-Glyceraldehyde and D-Glycerate. D-Glyceraldehyde + NAD+ + H2O <=> D-Glycerate + NADH + H+ (R01752, EC 1.2.1.3). Catalysed by aldehyde dehydrogenase (NAD+): BJP34_10025, BJP34_23735.
- Links Triacylglycerol and 1,2-Diacyl-sn-glycerol. Triacylglycerol + H2O <=> 1,2-Diacyl-sn-glycerol + Fatty acid (R02250, EC 3.1.1.3). Catalysed by triacylglycerol lipase: BJP34_13395.
- Phosphatidylserine <=> Phosphatidylethanolamine. Phosphatidylserine <=> Phosphatidylethanolamine + CO2 (R02055, EC 4.1.1.65). Catalysed by phosphatidylserine decarboxylase: BJP34_13405.
- Phosphatidate <=> CDP-diacylglycerol. CTP + Phosphatidate <=> Diphosphate + CDP-diacylglycerol (R01799, EC 2.7.7.41). Catalysed by phosphatidate cytidylyltransferase: BJP34_04970.
- Phosphatidate <=> 1-Acyl-sn-glycerol 3-phosphate. Phosphatidate + CoA <=> 1-Acyl-sn-glycerol 3-phosphate + Acyl-CoA (R02241, EC 2.3.1.51). Catalysed by 1-acyl-sn-glycerol-3-phosphate acyltransferase: BJP34_24505.
- 1,2-Diacyl-sn-glycerol <=> Phosphatidate. ATP + 1,2-Diacyl-sn-glycerol <=> ADP + Phosphatidate (R02240, EC 2.7.1.107). Catalysed by diacylglycerol kinase (ATP): BJP34_06615.
- ADP <=> ATP. ATP + NDP <=> ADP + Nucleoside triphosphate (R00331, EC 2.7.4.6). Catalysed by nucleoside-diphosphate kinase: BJP34_18910.
- L-Glutamate 5-semialdehyde <=> L-Glutamyl 5-phosphate. L-Glutamate 5-semialdehyde + Orthophosphate + NADP+ <=> L-Glutamyl 5-phosphate + NADPH + H+ (R03313, EC 1.2.1.41). Catalysed by glutamate-5-semialdehyde dehydrogenase: BJP34_04765, BJP34_25525.
- N-Acetyl-L-glutamate 5-semialdehyde <=> N-Acetyl-L-glutamate 5-phosphate. N-Acetyl-L-glutamate 5-semialdehyde + Orthophosphate + NADP+ <=> N-Acetyl-L-glutamate 5-phosphate + NADPH + H+ (R03443, EC 1.2.1.38). Catalysed by N-acetyl-gamma-glutamyl-phosphate reductase: BJP34_18730.
- S-Adenosylmethioninamine + Putrescine <=> Spermidine. S-Adenosylmethioninamine + Putrescine <=> 5'-Methylthioadenosine + Spermidine (R01920, EC 2.5.1.16). Catalysed by spermidine synthase: BJP34_13425.
- sn-Glycerol 3-phosphate <=> Glycerone phosphate. sn-Glycerol 3-phosphate + NAD+ <=> Glycerone phosphate + NADH + H+ (R00842, EC 1.1.1.94). Catalysed by glycerol-3-phosphate dehydrogenase (NAD(P)+): BJP34_21355.
- sn-Glycerol 3-phosphate <=> Glycerone phosphate. sn-Glycerol 3-phosphate + NADP+ <=> Glycerone phosphate + NADPH + H+ (R00844, EC 1.1.1.94). Catalysed by glycerol-3-phosphate dehydrogenase (NAD(P)+): BJP34_21355.
- sn-Glycerol 3-phosphate <=> Glycerone phosphate. sn-Glycerol 3-phosphate + FAD <=> Glycerone phosphate + FADH2 (R00848, EC 1.1.5.3). Catalysed by glycerol-3-phosphate dehydrogenase: BJP34_09015.
- sn-Glycerol 3-phosphate <=> 1-Acyl-sn-glycerol 3-phosphate. Acyl phosphate + sn-Glycerol 3-phosphate <=> 1-Acyl-sn-glycerol 3-phosphate + Orthophosphate (R12241, EC 2.3.1.275). Catalysed by acyl phosphate:glycerol-3-phosphate acyltransferase: BJP34_10475.
- D-Ribulose 5-phosphate <=> D-Xylulose 5-phosphate (R01529, EC 5.1.3.1). Catalysed by ribulose-phosphate 3-epimerase: BJP34_15670.
- 2-Polyprenyl-6-methoxyphenol <=> 2-Polyprenyl-6-methoxy-1,4-benzoquinone. 2-Polyprenyl-6-methoxyphenol + Oxygen <=> 2-Polyprenyl-6-methoxy-1,4-benzoquinone + H2O (R08773, EC 1.14.13.-). Catalysed by 2-octaprenyl-6-methoxyphenol hydroxylase: BJP34_28565.
- D-Fructose 6-phosphate <=> D-Fructose 1,6-bisphosphate. ATP + D-Fructose 6-phosphate <=> ADP + D-Fructose 1,6-bisphosphate (R00756, EC 2.7.1.11). Catalysed by ATP-dependent phosphofructokinase / diphosphate-dependent phosphofructokinase: BJP34_26260.
- D-Fructose 1,6-bisphosphate <=> Glycerone phosphate + D-Glyceraldehyde 3-phosphate (R01068, EC 4.1.2.13). Catalysed by fructose-bisphosphate aldolase, class II: BJP34_02410; fructose-bisphosphate aldolase / 2-amino-3,7-dideoxy-D-threo-hept-6-ulosonate synthase: BJP34_11730.
- D-Glyceraldehyde 3-phosphate <=> Glycerone phosphate (R01015, EC 5.3.1.1). Catalysed by triosephosphate isomerase (TIM): BJP34_23005.
- D-Glyceraldehyde 3-phosphate <=> 3-Phospho-D-glyceroyl phosphate. D-Glyceraldehyde 3-phosphate + Orthophosphate + NAD+ <=> 3-Phospho-D-glyceroyl phosphate + NADH + H+ (R01061, EC 1.2.1.12, 1.2.1.59). Catalysed by glyceraldehyde 3-phosphate dehydrogenase (phosphorylating): BJP34_28105; glyceraldehyde-3-phosphate dehydrogenase (NAD(P)+) (phosphorylating): BJP34_06935.
- D-Glyceraldehyde 3-phosphate <=> 3-Phospho-D-glyceroyl phosphate. D-Glyceraldehyde 3-phosphate + Orthophosphate + NADP+ <=> 3-Phospho-D-glyceroyl phosphate + NADPH + H+ (R01063, EC 1.2.1.59). Catalysed by glyceraldehyde-3-phosphate dehydrogenase (NAD(P)+) (phosphorylating): BJP34_06935.
- D-Glyceraldehyde 3-phosphate + D-Fructose 6-phosphate <=> D-Erythrose 4-phosphate + D-Xylulose 5-phosphate. D-Fructose 6-phosphate + D-Glyceraldehyde 3-phosphate <=> D-Erythrose 4-phosphate + D-Xylulose 5-phosphate (R01067, EC 2.2.1.1). Catalysed by transketolase: BJP34_21275, BJP34_26755.
- D-Glyceraldehyde 3-phosphate + Sedoheptulose 7-phosphate <=> D-Xylulose 5-phosphate + D-Ribose 5-phosphate. Sedoheptulose 7-phosphate + D-Glyceraldehyde 3-phosphate <=> D-Ribose 5-phosphate + D-Xylulose 5-phosphate (R01641, EC 2.2.1.1). Catalysed by transketolase: BJP34_21275, BJP34_26755.
- D-Ribose 5-phosphate <=> 5-Phospho-alpha-D-ribose 1-diphosphate. ATP + D-Ribose 5-phosphate <=> AMP + 5-Phospho-alpha-D-ribose 1-diphosphate (R01049, EC 2.7.6.1). Catalysed by ribose-phosphate pyrophosphokinase: BJP34_32560.
- D-Ribose 5-phosphate <=> D-Ribulose 5-phosphate (R01056, EC 5.3.1.6). Catalysed by ribose 5-phosphate isomerase A: BJP34_11675.
- D-Glyceraldehyde 3-phosphate + Sedoheptulose 7-phosphate <=> D-Erythrose 4-phosphate + D-Fructose 6-phosphate. Sedoheptulose 7-phosphate + D-Glyceraldehyde 3-phosphate <=> D-Erythrose 4-phosphate + D-Fructose 6-phosphate (R08575, EC 2.2.1.2). Catalysed by transaldolase: BJP34_26245.
- D-Fructose 6-phosphate <=> D-Fructose 1,6-bisphosphate. D-Fructose 1,6-bisphosphate + H2O <=> D-Fructose 6-phosphate + Orthophosphate (R00762, EC 3.1.3.11). Catalysed by fructose-1,6-bisphosphatase I: BJP34_26255; fructose-1,6-bisphosphatase II / sedoheptulose-1,7-bisphosphatase: BJP34_06495.
- L-Aspartate 4-semialdehyde + 6-Deoxy-5-ketofructose 1-phosphate <=> 2-Amino-3,7-dideoxy-D-threo-hept-6-ulosonic acid. L-Aspartate 4-semialdehyde + 6-Deoxy-5-ketofructose 1-phosphate <=> 2-Amino-3,7-dideoxy-D-threo-hept-6-ulosonic acid + Hydroxypyruvaldehyde phosphate (R08568, EC 2.2.1.10). Catalysed by fructose-bisphosphate aldolase / 2-amino-3,7-dideoxy-D-threo-hept-6-ulosonate synthase: BJP34_11730.
- D-Fructose 6-phosphate <=> D-Fructose 1,6-bisphosphate. Diphosphate + D-Fructose 6-phosphate <=> Orthophosphate + D-Fructose 1,6-bisphosphate (R00764, EC 2.7.1.90). Catalysed by ATP-dependent phosphofructokinase / diphosphate-dependent phosphofructokinase: BJP34_26260.
- 2-Oxoadipate <=> Glutaryl-CoA. 2-Oxoadipate + CoA + NAD+ <=> Glutaryl-CoA + CO2 + NADH + H+ (R01933, EC 1.2.1.-). Catalysed by dihydrolipoyl dehydrogenase: BJP34_20940.
- Indole <=> L-Tryptophan. L-Serine + Indole <=> L-Tryptophan + H2O (R00674, EC 4.2.1.20). Catalysed by tryptophan synthase alpha chain: BJP34_09960; tryptophan synthase beta chain: BJP34_17690.
- L-Arginine <=> Agmatine. L-Arginine <=> Agmatine + CO2 (R00566, EC 4.1.1.19). Catalysed by arginine decarboxylase: BJP34_01690.
- Agmatine <=> Putrescine. Agmatine + H2O <=> Putrescine + Urea (R01157, EC 3.5.3.11). Catalysed by agmatinase: BJP34_01700, BJP34_02665.
- Agmatine <=> N-Carbamoylputrescine. Agmatine + H2O <=> N-Carbamoylputrescine + Ammonia (R01416, EC 3.5.3.12). Catalysed by agmatine deiminase: BJP34_29540.
- Isocitrate <=> Oxalosuccinate. Isocitrate + NADP+ <=> Oxalosuccinate + NADPH + H+ (R01899, EC 1.1.1.42). Catalysed by isocitrate dehydrogenase: BJP34_28335.
- Oxalosuccinate <=> 2-Oxoglutarate. Oxalosuccinate <=> 2-Oxoglutarate + CO2 (R00268, EC 1.1.1.42). Catalysed by isocitrate dehydrogenase: BJP34_28335.
- (S)-Malate <=> Fumarate. (S)-Malate <=> Fumarate + H2O (R01082, EC 4.2.1.2). Catalysed by fumarate hydratase, class II: BJP34_23360.
- D-Glucose 1-phosphate <=> alpha-D-Glucose 6-phosphate (R00959, EC 5.4.2.2). Catalysed by phosphoglucomutase: BJP34_08085.
- alpha-D-Glucose 6-phosphate <=> beta-D-Glucose 6-phosphate (R02739, EC 5.3.1.9). Catalysed by glucose-6-phosphate isomerase: pgi (BJP34_06980).
- beta-D-Glucose 6-phosphate <=> D-Glucono-1,5-lactone 6-phosphate. beta-D-Glucose 6-phosphate + NADP+ <=> D-Glucono-1,5-lactone 6-phosphate + NADPH + H+ (R02736, EC 1.1.1.363, 1.1.1.49). Catalysed by glucose-6-phosphate 1-dehydrogenase: BJP34_26240.
- D-Glucono-1,5-lactone 6-phosphate <=> 6-Phospho-D-gluconate. D-Glucono-1,5-lactone 6-phosphate + H2O <=> 6-Phospho-D-gluconate (R02035, EC 3.1.1.31). Catalysed by 6-phosphogluconolactonase: BJP34_13730.
- 6-Phospho-D-gluconate <=> D-Ribulose 5-phosphate. 6-Phospho-D-gluconate + NADP+ <=> D-Ribulose 5-phosphate + CO2 + NADPH + H+ (R01528, EC 1.1.1.44). Catalysed by 6-phosphogluconate dehydrogenase: BJP34_20025.
- 6-Phospho-D-gluconate <=> D-Ribulose 5-phosphate. 6-Phospho-D-gluconate + NAD+ <=> D-Ribulose 5-phosphate + CO2 + NADH + H+ (R10221, EC 1.1.1.343). Catalysed by 6-phosphogluconate dehydrogenase: BJP34_20025.
- beta-D-Glucose 6-phosphate <=> D-Glucono-1,5-lactone 6-phosphate. beta-D-Glucose 6-phosphate + NAD+ <=> D-Glucono-1,5-lactone 6-phosphate + NADH + H+ (R10907, EC 1.1.1.363). Catalysed by glucose-6-phosphate 1-dehydrogenase: BJP34_26240.
- alpha-D-Glucose 6-phosphate <=> beta-D-Fructose 6-phosphate (R02740, EC 5.3.1.9). Catalysed by glucose-6-phosphate isomerase: pgi.
- alpha-D-Glucose 6-phosphate <=> D-Fructose 6-phosphate (R13199, EC 5.3.1.9). Catalysed by glucose-6-phosphate isomerase: pgi.
- D-Glucose 1-phosphate <=> D-Glucose 6-phosphate (R08639, EC 5.4.2.2). Catalysed by phosphoglucomutase: BJP34_08085.
- D-Glucose 6-phosphate <=> D-Glucose. ATP + D-Glucose <=> ADP + D-Glucose 6-phosphate (R00299, EC 2.7.1.2). Catalysed by glucokinase: BJP34_01865; glucokinase: BJP34_34260.
- D-Glucono-1,5-lactone <=> D-Gluconic acid. D-Glucono-1,5-lactone + H2O <=> D-Gluconic acid (R01519, EC 3.1.1.17). Catalysed by gluconolactonase: BJP34_11355.
- D-Glucose 6-phosphate <=> D-Fructose 6-phosphate (R00771, EC 5.3.1.9). Catalysed by glucose-6-phosphate isomerase: pgi.
- 1D-myo-Inositol 3-phosphate <=> myo-Inositol. 1D-myo-Inositol 3-phosphate + H2O <=> myo-Inositol + Orthophosphate (R01187, EC 3.1.3.25). Catalysed by myo-inositol-1(or 4)-monophosphatase: BJP34_05230, BJP34_34120.
- Starch <=> D-Glucose 1-phosphate. Starch + Orthophosphate <=> Amylose + D-Glucose 1-phosphate (R02111, EC 2.4.1.1). Catalysed by glycogen phosphorylase: BJP34_34490; 4-alpha-glucanotransferase: BJP34_25875.
- O-Succinyl-L-homoserine <=> Succinate + L-Cystathionine. O-Succinyl-L-homoserine + L-Cysteine <=> L-Cystathionine + Succinate (R03260, EC 2.5.1.48). Catalysed by cystathionine gamma-synthase: BJP34_06990, BJP34_10520, BJP34_12105.
- Succinate <=> Succinyl-CoA. ATP + Succinate + CoA <=> ADP + Orthophosphate + Succinyl-CoA (R00405, EC 6.2.1.5). Catalysed by succinyl-CoA synthetase alpha subunit: BJP34_29010; succinyl-CoA synthetase beta subunit: BJP34_29015.
- Succinate <=> Fumarate. Quinone + Succinate <=> Hydroquinone + Fumarate (R02164, EC 1.3.5.1). Catalysed by succinate dehydrogenase flavoprotein subunit: BJP34_34905; succinate dehydrogenase iron-sulfur subunit: BJP34_07090; succinate dehydrogenase cytochrome b subunit: BJP34_31815.
- (2'S)-Deoxymyxol 2'-alpha-L-fucoside <=> (3R,2'S)-Myxol 2'-alpha-L-fucoside (R07556, EC 1.14.13.-). Catalysed by beta-carotene hydroxylase: BJP34_02140.
- (3R,2'S)-Myxol 2'-alpha-L-fucoside <=> (3S,2'S)-4-Ketomyxol 2'-alpha-L-fucoside. (3R,2'S)-Myxol 2'-alpha-L-fucoside + 2 Reduced acceptor + 2 Oxygen <=> (3S,2'S)-4-Ketomyxol 2'-alpha-L-fucoside + 2 Acceptor + 3 H2O (R07557, EC 1.14.99.64). Catalysed by beta-carotene/zeaxanthin 4-ketolase: BJP34_32830.
- Geranyl diphosphate <=> all-trans-Nonaprenyl diphosphate. Geranyl diphosphate + 7 Isopentenyl diphosphate <=> all-trans-Nonaprenyl diphosphate + 7 Diphosphate (R09250, EC 2.5.1.84). Catalysed by all-trans-nonaprenyl-diphosphate synthase: BJP34_21265.
- Links Echinenone and 3'-Hydroxyechinenone. Echinenone + 2 Reduced ferredoxin + H+ + Oxygen <=> 3'-Hydroxyechinenone + 2 Oxidized ferredoxin + H2O (R07561, EC 1.14.13.-). Catalysed by beta-carotene hydroxylase: BJP34_02140.
- Links 3'-Hydroxyechinenone and Phoenicoxanthin. 3'-Hydroxyechinenone + 2 Reduced acceptor + 2 Oxygen <=> Phoenicoxanthin + 2 Acceptor + 3 H2O (R07566, EC 1.14.99.64). Catalysed by beta-carotene/zeaxanthin 4-ketolase: BJP34_32830.
- Adonixanthin <=> Astaxanthin. Adonixanthin + 2 Reduced acceptor + 2 Oxygen <=> Astaxanthin + 2 Acceptor + 3 H2O (R07573, EC 1.14.99.64). Catalysed by beta-carotene/zeaxanthin 4-ketolase: BJP34_32830.
- 3-Hydroxyechinenone <=> Phoenicoxanthin. 3-Hydroxyechinenone + 2 Reduced acceptor + 2 Oxygen <=> Phoenicoxanthin + 2 Acceptor + 3 H2O (R07567, EC 1.14.99.63). Catalysed by beta-carotene/zeaxanthin 4-ketolase: BJP34_32830.
- Zeaxanthin <=> Adonixanthin. Zeaxanthin + 2 Reduced acceptor + 2 Oxygen <=> Adonixanthin + 2 Acceptor + 3 H2O (R07571, EC 1.14.99.64). Catalysed by beta-carotene/zeaxanthin 4-ketolase: BJP34_32830.
- Links beta-Cryptoxanthin and 3'-Hydroxyechinenone. beta-Cryptoxanthin + 2 Reduced acceptor + 2 Oxygen <=> 3'-Hydroxyechinenone + 2 Acceptor + 3 H2O (R07564, EC 1.14.99.63). Catalysed by beta-carotene/zeaxanthin 4-ketolase: BJP34_32830.
- beta-Cryptoxanthin <=> 3-Hydroxyechinenone. beta-Cryptoxanthin + 2 Reduced acceptor + 2 Oxygen <=> 3-Hydroxyechinenone + 2 Acceptor + 3 H2O (R07565, EC 1.14.99.64). Catalysed by beta-carotene/zeaxanthin 4-ketolase: BJP34_32830.
- Penicillin <=> Penicilloic acid. Penicillin + H2O <=> Penicilloic acid (R06363, EC 3.5.2.6). Catalysed by beta-lactamase class A: BJP34_14155, BJP34_22810.
- Fe-coproporphyrin III <=> Coproporphyrin III. Fe-coproporphyrin III + 2 H+ <=> Coproporphyrin III + Fe2+ (R11329, EC 4.99.1.9). Catalysed by protoporphyrin/coproporphyrin ferrochelatase: BJP34_22395, BJP34_31455.
- Aminofructose 6-phosphate <=> Iminoerythrose 4-phosphate. Aminofructose 6-phosphate + D-Ribose 5-phosphate <=> Iminoerythrose 4-phosphate + Sedoheptulose 7-phosphate (R06590, EC 2.2.1.1). Catalysed by transketolase: BJP34_21275, BJP34_26755.
- AMP <=> ADP. ATP + AMP <=> 2 ADP (R00127, EC 2.7.4.3). Catalysed by adenylate kinase: BJP34_00740.
- IMP <=> 1-(5'-Phosphoribosyl)-5-formamido-4-imidazolecarboxamide. IMP + H2O <=> 1-(5'-Phosphoribosyl)-5-formamido-4-imidazolecarboxamide (R01127, EC 3.5.4.10). Catalysed by phosphoribosylaminoimidazolecarboxamide formyltransferase / IMP cyclohydrolase: BJP34_21320.
- IMP <=> Xanthosine 5'-phosphate. IMP + NAD+ + H2O <=> Xanthosine 5'-phosphate + NADH + H+ (R01130, EC 1.1.1.205). Catalysed by IMP dehydrogenase: BJP34_02720.
- Xanthosine 5'-phosphate <=> Xanthosine. Xanthosine 5'-phosphate + H2O <=> Xanthosine + Orthophosphate (R02719, EC 3.1.3.5). Catalysed by 5'-nucleotidase: BJP34_16505; 5'/3'-nucleotidase: BJP34_23535, BJP34_28270; 5'-nucleotidase / UDP-sugar diphosphatase: BJP34_09935.
- L-Asparagine <=> L-Aspartate. L-Asparagine + H2O <=> L-Aspartate + Ammonia (R00485, EC 3.5.1.1). Catalysed by L-asparaginase: BJP34_12570, BJP34_20670; L-asparaginase / beta-aspartyl-peptidase: BJP34_30160.
- Sulfate <=> Adenylyl sulfate. ATP + Sulfate <=> Diphosphate + Adenylyl sulfate (R00529, EC 2.7.7.4). Catalysed by sulfate adenylyltransferase: BJP34_06045.
- L-Asparagine <=> L-Aspartate. ATP + L-Aspartate + L-Glutamine + H2O <=> AMP + Diphosphate + L-Asparagine + L-Glutamate (R00578, EC 6.3.5.4). Catalysed by asparagine synthase (glutamine-hydrolysing): BJP34_04210, BJP34_19830, BJP34_20015, BJP34_24090, BJP34_28875.
- Ethanol <=> Acetaldehyde. Ethanol + NAD+ <=> Acetaldehyde + NADH + H+ (R00754, EC 1.1.1.1). Catalysed by S-(hydroxymethyl)glutathione dehydrogenase / alcohol dehydrogenase: BJP34_04595.
- 5-Phosphoribosylamine <=> 5-Phospho-alpha-D-ribose 1-diphosphate. 5-Phosphoribosylamine + Diphosphate + L-Glutamate <=> L-Glutamine + 5-Phospho-alpha-D-ribose 1-diphosphate + H2O (R01072, EC 2.4.2.14). Catalysed by amidophosphoribosyltransferase: BJP34_06555.
- L-Leucine <=> 4-Methyl-2-oxopentanoate. L-Leucine + H2O + NAD+ <=> 4-Methyl-2-oxopentanoate + Ammonia + NADH + H+ (R01088, EC 1.4.1.9). Catalysed by leucine dehydrogenase: BJP34_33085.
- L-Leucine <=> 4-Methyl-2-oxopentanoate. L-Leucine + 2-Oxoglutarate <=> 4-Methyl-2-oxopentanoate + L-Glutamate (R01090, EC 2.6.1.42). Catalysed by branched-chain amino acid aminotransferase: BJP34_07815.
- beta-D-Glucose <=> beta-D-Glucose 6-phosphate. ATP + beta-D-Glucose <=> ADP + beta-D-Glucose 6-phosphate (R01600, EC 2.7.1.2). Catalysed by glucokinase: BJP34_01865; glucokinase: BJP34_34260.
- beta-D-Glucose <=> beta-D-Glucose 6-phosphate. Polyphosphate + beta-D-Glucose <=> Polyphosphate + beta-D-Glucose 6-phosphate (R02187, EC 2.7.1.63). Catalysed by polyphosphate glucokinase: BJP34_04095.
- alpha-D-Glucose <=> alpha-D-Glucose 6-phosphate. ATP + alpha-D-Glucose <=> ADP + alpha-D-Glucose 6-phosphate (R01786, EC 2.7.1.2). Catalysed by glucokinase: BJP34_01865; glucokinase: BJP34_34260.
- alpha-D-Glucose <=> alpha-D-Glucose 6-phosphate. Polyphosphate + alpha-D-Glucose <=> Polyphosphate + alpha-D-Glucose 6-phosphate (R02189, EC 2.7.1.63). Catalysed by polyphosphate glucokinase: BJP34_04095.
- N-Acetylornithine <=> N-Acetyl-L-glutamate 5-semialdehyde. N-Acetylornithine + 2-Oxoglutarate <=> N-Acetyl-L-glutamate 5-semialdehyde + L-Glutamate (R02283, EC 2.6.1.11). Catalysed by acetylornithine/N-succinyldiaminopimelate aminotransferase: BJP34_18560.
- Bilirubin <=> Biliverdin. Bilirubin + NAD+ <=> Biliverdin + NADH + H+ (R02391, EC 1.3.1.24). Catalysed by biliverdin reductase: BJP34_19335.
- Bilirubin <=> Biliverdin. Bilirubin + NADP+ <=> Biliverdin + NADPH + H+ (R02393, EC 1.3.1.24). Catalysed by biliverdin reductase: BJP34_19335.
- Prunasin <=> Mandelonitrile. Prunasin + H2O <=> Mandelonitrile + D-Glucose (R02558, EC 3.2.1.21). Catalysed by beta-glucosidase: BJP34_29655; beta-glucosidase: BJP34_26610.
- Prunasin <=> Amygdalin. Prunasin + D-Glucose <=> Amygdalin + H2O (R02985, EC 3.2.1.21). Catalysed by beta-glucosidase: BJP34_29655; beta-glucosidase: BJP34_26610.
- (S)-3-Hydroxybutanoyl-CoA <=> Crotonoyl-CoA. (S)-3-Hydroxybutanoyl-CoA <=> Crotonoyl-CoA + H2O (R03026, EC 4.2.1.150). Catalysed by short-chain-enoyl-CoA hydratase: BJP34_31690.
- 5-Phosphoribosylamine <=> 5'-Phosphoribosylglycinamide. ATP + 5-Phosphoribosylamine + Glycine <=> ADP + Orthophosphate + 5'-Phosphoribosylglycinamide (R04144, EC 6.3.4.13). Catalysed by phosphoribosylamine---glycine ligase: BJP34_06870.
- 5'-Phosphoribosylglycinamide <=> 5'-Phosphoribosyl-N-formylglycinamide. 10-Formyltetrahydrofolate + 5'-Phosphoribosylglycinamide <=> Tetrahydrofolate + 5'-Phosphoribosyl-N-formylglycinamide (R04325, EC 2.1.2.2). Catalysed by phosphoribosylglycinamide formyltransferase 1: BJP34_29180.
- 5'-Phosphoribosyl-N-formylglycinamide <=> 2-(Formamido)-N1-(5'-phosphoribosyl)acetamidine. ATP + 5'-Phosphoribosyl-N-formylglycinamide + L-Glutamine + H2O <=> ADP + Orthophosphate + 2-(Formamido)-N1-(5'-phosphoribosyl)acetamidine + L-Glutamate (R04463, EC 6.3.5.3). Catalysed by phosphoribosylformylglycinamidine synthase subunit PurS: BJP34_16660; phosphoribosylformylglycinamidine synthase subunit PurQ / glutaminase: BJP34_16655; phosphoribosylformylglycinamidine synthase subunit PurL: BJP34_20765.
- 2-(Formamido)-N1-(5'-phosphoribosyl)acetamidine <=> Aminoimidazole ribotide. ATP + 2-(Formamido)-N1-(5'-phosphoribosyl)acetamidine <=> ADP + Orthophosphate + Aminoimidazole ribotide (R04208, EC 6.3.3.1). Catalysed by phosphoribosylformylglycinamidine cyclo-ligase: BJP34_31410.
- Aminoimidazole ribotide <=> 5-Carboxyamino-1-(5-phospho-D-ribosyl)imidazole. ATP + Aminoimidazole ribotide + HCO3- <=> ADP + Orthophosphate + 5-Carboxyamino-1-(5-phospho-D-ribosyl)imidazole (R07404, EC 6.3.4.18). Catalysed by 5-(carboxyamino)imidazole ribonucleotide synthase: BJP34_21960.
- 5-Carboxyamino-1-(5-phospho-D-ribosyl)imidazole <=> 1-(5-Phospho-D-ribosyl)-5-amino-4-imidazolecarboxylate (R07405, EC 5.4.99.18). Catalysed by 5-(carboxyamino)imidazole ribonucleotide mutase: BJP34_06035.
- 1-(5-Phospho-D-ribosyl)-5-amino-4-imidazolecarboxylate <=> 1-(5'-Phosphoribosyl)-5-amino-4-(N-succinocarboxamide)-imidazole. ATP + 1-(5-Phospho-D-ribosyl)-5-amino-4-imidazolecarboxylate + L-Aspartate <=> ADP + Orthophosphate + 1-(5'-Phosphoribosyl)-5-amino-4-(N-succinocarboxamide)-imidazole (R04591, EC 6.3.2.6). Catalysed by phosphoribosylaminoimidazole-succinocarboxamide synthase: BJP34_27410.
- 1-(5'-Phosphoribosyl)-5-amino-4-(N-succinocarboxamide)-imidazole <=> 1-(5'-Phosphoribosyl)-5-amino-4-imidazolecarboxamide. 1-(5'-Phosphoribosyl)-5-amino-4-(N-succinocarboxamide)-imidazole <=> Fumarate + 1-(5'-Phosphoribosyl)-5-amino-4-imidazolecarboxamide (R04559, EC 4.3.2.2). Catalysed by adenylosuccinate lyase: BJP34_22325.
- 1-(5'-Phosphoribosyl)-5-amino-4-imidazolecarboxamide <=> 1-(5'-Phosphoribosyl)-5-formamido-4-imidazolecarboxamide. 10-Formyltetrahydrofolate + 1-(5'-Phosphoribosyl)-5-amino-4-imidazolecarboxamide <=> Tetrahydrofolate + 1-(5'-Phosphoribosyl)-5-formamido-4-imidazolecarboxamide (R04560, EC 2.1.2.3). Catalysed by phosphoribosylaminoimidazolecarboxamide formyltransferase / IMP cyclohydrolase: BJP34_21320.
- Chlorophyllide <=> Protochlorophyllide. Chlorophyllide + NADP+ <=> Protochlorophyllide + NADPH + H+ (R03845, EC 1.3.1.33). Catalysed by protochlorophyllide reductase: BJP34_27150.
- Chlorophyllide <=> Protochlorophyllide. Chlorophyllide + Oxidized ferredoxin + 2 ADP + 2 Orthophosphate <=> Protochlorophyllide + Reduced ferredoxin + 2 ATP + 2 H2O (R06282, EC 1.3.7.7). Catalysed by light-independent protochlorophyllide reductase subunit L: BJP34_02960; light-independent protochlorophyllide reductase subunit N: BJP34_02955; light-independent protochlorophyllide reductase subunit B: BJP34_02975.
- Chlorophyllide <=> Chlorophyll a. Chlorophyllide + Phytyl diphosphate <=> Chlorophyll a + Diphosphate (R06284, EC 2.5.1.62). Catalysed by chlorophyll/bacteriochlorophyll a synthase: BJP34_26985.
- Chlorophyllide b <=> Chlorophyll b. Chlorophyllide b + Phytyl diphosphate <=> Chlorophyll b + Diphosphate (R09067, EC 2.5.1.62). Catalysed by chlorophyll/bacteriochlorophyll a synthase: BJP34_26985.
- Bacteriochlorophyllide a <=> Geranylgeranyl bacteriochlorophyllide a. Geranylgeranyl diphosphate + Bacteriochlorophyllide a <=> Geranylgeranyl bacteriochlorophyllide a + Diphosphate (R11514, EC 2.5.1.133). Catalysed by chlorophyll/bacteriochlorophyll a synthase: BJP34_26985.
- Divinyl chlorophyllide a <=> Divinylprotochlorophyllide. Divinyl chlorophyllide a + NADP+ <=> Divinylprotochlorophyllide + NADPH + H+ (R06286, EC 1.3.1.33). Catalysed by protochlorophyllide reductase: BJP34_27150.
- Diplopterol <=> Squalene. Squalene + H2O <=> Diplopterol (R07323, EC 4.2.1.129). Catalysed by squalene-hopene/tetraprenyl-beta-curcumene cyclase: BJP34_24710.
- Bacteriochlorophyll a <=> Geranylgeranyl bacteriochlorophyllide a. Bacteriochlorophyll a + 3 NADP+ <=> Geranylgeranyl bacteriochlorophyllide a + 3 NADPH + 3 H+ (R11226, EC 1.3.1.111). Catalysed by geranylgeranyl diphosphate/geranylgeranyl-bacteriochlorophyllide a reductase: BJP34_22960.
- UDP-glucose <=> D-Glucose 1-phosphate. UTP + D-Glucose 1-phosphate <=> Diphosphate + UDP-glucose (R00289, EC 2.7.7.9). Catalysed by UTP--glucose-1-phosphate uridylyltransferase: BJP34_22480.
- D-Fructose <=> D-Fructose 6-phosphate. ATP + D-Fructose <=> ADP + D-Fructose 6-phosphate (R00760, EC 2.7.1.4). Catalysed by fructokinase: BJP34_14455.
- UDP-glucose <=> Sucrose 6'-phosphate. UDP-glucose + D-Fructose 6-phosphate <=> UDP + Sucrose 6'-phosphate (R00766, EC 2.4.1.14). Catalysed by sucrose-phosphate synthase: BJP34_19305.
- Sucrose 6'-phosphate <=> Sucrose. Sucrose 6'-phosphate + H2O <=> Sucrose + Orthophosphate (R00805, EC 3.1.3.24). Catalysed by sucrose-6-phosphatase: BJP34_15325.
- Sucrose <=> UDP-glucose. UDP-glucose + D-Fructose <=> UDP + Sucrose (R00806, EC 2.4.1.13). Catalysed by sucrose synthase: BJP34_23510, BJP34_29155.
- Links UDP-glucose and UDP-6-sulfoquinovose. UDP-glucose + Sulfite <=> UDP-6-sulfoquinovose + H2O (R05775, EC 3.13.1.1). Catalysed by UDP-sulfoquinovose synthase: BJP34_19460.
- Prephytoene diphosphate <=> all-trans-Phytoene + Diphosphate (R07270, EC 2.5.1.32). Catalysed by 15-cis-phytoene synthase: BJP34_19445.
- Enzyme N6-(dihydrolipoyl)lysine + NAD+ <=> Enzyme N6-(lipoyl)lysine + NADH + H+ (R07618, EC 1.8.1.4). Catalysed by dihydrolipoyl dehydrogenase: BJP34_20940.

Other genes on the map
- BJP34_02170: phosphate acyltransferase [K03621; EC 2.3.1.274]

Modules complete in this genome
- Lysine biosynthesis, DAP aminotransferase pathway, aspartate => lysine (M00527)
- Tocopherol/tocotorienol biosynthesis, homogentisate + phytyl/geranylgeranyl-PP => tocopherol/tocotorienol (M00112)
- Valine/isoleucine biosynthesis, pyruvate => valine / 2-oxobutanoate => isoleucine (M00019)
- Cysteine biosynthesis, serine => cysteine (M00021)
- Tryptophan biosynthesis, chorismate => tryptophan (M00023)
- C10-C20 isoprenoid biosynthesis, bacteria (M00364)
- Pantothenate biosynthesis, valine/L-aspartate => pantothenate (M00119)
- Threonine biosynthesis, aspartate => homoserine => threonine (M00018)
- Heme biosynthesis, plants and bacteria, glutamate => heme (M00121)
- C5 isoprenoid biosynthesis, non-mevalonate pathway (M00096)
- Lycopene biosynthesis, geranylgeranyl-PP => lycopene (M00097)
- Leucine biosynthesis, 2-oxoisovalerate => 2-oxoisocaproate (M00432)
- dTDP-L-Rha biosynthesis, Glc-1P => dTDP-L-Rha (M00793)
- Ornithine-ammonia cycle (M00978)
- Zeaxanthin biosynthesis, lycopene => beta-carotene => zeaxanthin (M01045)
